Pathway: Steroid degradation - Glaesserella parasuis KL0318
KEGG pathway hpak00984
Organism: Glaesserella parasuis KL0318 (Prokaryotes > Bacteria > other Gammaproteobacteria > Glaesserella)
Projected from a reference pathway through KEGG orthologs, so not all of it need apply to this organism.
Class: Metabolism > Xenobiotics biodegradation and metabolism

Reactions
  3-[(3aS,4S,5R,7aS)-5-Hydroxy-7a-methyl-1-oxooctahydro-1H-inden-4-yl]-3-oxopropanoyl-CoA => Acetyl-CoA + (3aS,4S,5R,7aS)-5-Hydroxy-7a-methyl-1-oxooctahydro-1H-indene-4-carboxyl-CoA. 3-[(3aS,4S,5R,7aS)-5-Hydroxy-7a-methyl-1-oxooctahydro-1H-inden-4-yl]-3-oxopropanoyl-CoA + CoA <=> (3aS,4S,5R,7aS)-5-Hydroxy-7a-methyl-1-oxooctahydro-1H-indene-4-carboxyl-CoA + Acetyl-CoA (R13479, EC 2.3.1.16). Catalysed by acetyl-CoA acyltransferase: JT17_00055.
  9-Carboxy-6-methyl-3,7-dioxononanoyl-CoA => Acetyl-CoA + 7-Carboxy-4-methyl-5-oxoheptanoyl-CoA. 9-Carboxy-6-methyl-3,7-dioxononanoyl-CoA + CoA <=> 7-Carboxy-4-methyl-5-oxoheptanoyl-CoA + Acetyl-CoA (R13483, EC 2.3.1.16). Catalysed by acetyl-CoA acyltransferase: JT17_00055.
  3,24-Dioxocholest-4-en-26-oyl-CoA => Propanoyl-CoA + 3-Oxochol-4-en-24-oyl-CoA. 3,24-Dioxocholest-4-en-26-oyl-CoA + CoA <=> 3-Oxochol-4-en-24-oyl-CoA + Propanoyl-CoA (R13467, EC 2.3.1.16). Catalysed by acetyl-CoA acyltransferase: JT17_00055.
  3,22-Dioxochol-4-en-24-oyl-CoA => Acetyl-CoA + 3-Oxopregnene-20-carboxyl-CoA. 3,22-Dioxochol-4-en-24-oyl-CoA + CoA <=> 3-Oxopregnene-20-carboxyl-CoA + Acetyl-CoA (R13471, EC 2.3.1.16). Catalysed by acetyl-CoA acyltransferase: JT17_00055.
